pyruvate fermentation to (R)-acetoin II in an organism or community that the file does not name
Subsystem of GCA_000742135.1 (dienerlab/2026_strain_course), a genome-scale metabolic model of an organism or community that the file does not name. It holds 7 reactions and 7 genes.

- H+ + 2 Pyruvate => CO2 + ALCTT in the cytosol. pyruvate:pyruvate acetaldehydetransferase (decarboxylating) (EC 2.2.1.6), encoded by (KN046818_1_1381 or KN046818_1_4577 or KN046818_1_4752 or KN046818_1_539) and KN046818_1_540.
- ALCTT + TPP <=> Pyruvate + 2-Hydroxyethyl-ThPP in the cytosol. 2-Acetolactate pyruvate-lyase (carboxylating) (EC 2.2.1.6), encoded by (KN046818_1_1381 or KN046818_1_4577 or KN046818_1_4752 or KN046818_1_539) and KN046818_1_540.
- H+ + Pyruvate + TPP => CO2 + 2-Hydroxyethyl-ThPP in the cytosol. pyruvate:thiamin diphosphate acetaldehydetransferase (decarboxylating) (EC 1.2.4.1), encoded by (KN046818_1_1381 or KN046818_1_4577 or KN046818_1_4752 or KN046818_1_539) and (KN046818_1_540 or KN046818_1_722) and KN046818_1_721.
- 2-Hydroxyethyl-ThPP + 2-Oxobutyrate <=> TPP + 2-Aceto-2-hydroxybutanoate in the cytosol. (S)-2-Aceto-2-hydroxybutanoate pyruvate-lyase (carboxylating) (EC 2.2.1.6), encoded by (KN046818_1_1381 or KN046818_1_4577 or KN046818_1_4752 or KN046818_1_539) and KN046818_1_540.
- TPP + (2S)-2-hydroxy-2-methyl-3-oxobutanoate <=> Pyruvate + 2-Hydroxyethyl-ThPP in the cytosol. (S)-2-Acetolactate pyruvate-lyase (carboxylating) (EC 2.2.1.6), encoded by (KN046818_1_1381 or KN046818_1_4577 or KN046818_1_4752 or KN046818_1_539) and KN046818_1_540.
- H+ + Pyruvate + 2-Oxobutyrate => CO2 + 2-Aceto-2-hydroxybutanoate in the cytosol. pyruvate:2-oxobutanoate acetaldehydetransferase (decarboxylating) (EC 2.2.1.6), encoded by (KN046818_1_1381 or KN046818_1_4577 or KN046818_1_4752 or KN046818_1_539) and KN046818_1_540.
- H+ + 2 Pyruvate => CO2 + (2S)-2-hydroxy-2-methyl-3-oxobutanoate in the cytosol. pyruvate:pyruvate acetaldehydetransferase (decarboxylating) (EC 2.2.1.6), encoded by (KN046818_1_1381 or KN046818_1_4577 or KN046818_1_4752 or KN046818_1_539) and KN046818_1_540.

Genes: KN046818_1_1381, KN046818_1_4577, KN046818_1_4752, KN046818_1_539, KN046818_1_540, KN046818_1_722, KN046818_1_721